Path2Models BMID000000141223: Valine, leucine and isoleucine biosynthesis
Organism: Xenorhabdus nematophila (strain ATCC 19061 / DSM 3370 / LMG 1036 / NCIB 9965 / AN6)
24 reactions and 30 genes.
The model assigns no subsystems; reactions are grouped by the KEGG pathway of their KEGG reaction, so a group may be only a fragment of its pathway. Arrows are two-way because the pipeline did not curate directions.

reaction | equation | compartment | EC | gene rule | PMID
R03898 | H2O + citraconate(2-) ⇌ D-erythro-3-methylmalate(2-) | intracellular | 4.2.1.35 | XNC1_RS13015 [XNC1_3114] or XNC1_RS13020 [XNC1_3115] | -
(2R,3S)-3-methylmalate:NAD+ oxidoreductase | NADH(2-) + CO(2) + 2-oxobutanoate ⇌ D-erythro-3-methylmalate(2-) + NAD(+) | intracellular | 1.1.1.85, 1.1.1.n5 | leuB [XNC1_1040] | -
3-Isopropylmalate:NAD+ oxidoreductase | H(+) + NADH(2-) + (2S)-2-isopropyl-3-oxosuccinate(2-) ⇌ NAD(+) + (2R,3S)-3-isopropylmalate(2-) | intracellular | 1.1.1.85 | leuB [XNC1_1040] or MetaCyc_GHY4_1044_MONOMER | -
3-Isopropylmalate hydro-lyase | (2R,3S)-3-isopropylmalate(2-) ⇌ 2-isopropylmaleate(2-) + H2O | intracellular | 4.2.1.33 | XNC1_RS13015 [XNC1_3114] or XNC1_RS13020 [XNC1_3115] or MetaCyc_GHY4_3100_MONOMER or MetaCyc_GHY4_3101_MONOMER | -
2-Isopropylmalate hydro-lyase | (2S)-2-isopropylmalate(2-) ⇌ 2-isopropylmaleate(2-) + H2O | intracellular | 4.2.1.33 | XNC1_RS13015 [XNC1_3114] or XNC1_RS13020 [XNC1_3115] or MetaCyc_GHY4_3100_MONOMER or MetaCyc_GHY4_3101_MONOMER | -
L-leucine:NAD+ oxidoreductase (deaminating) | H(+) + NADH(2-) + NH4(+) + 4-methyl-2-oxopentanoate ⇌ L-leucine zwitterion + H2O + NAD(+) | intracellular | 1.4.1.9 | XNC1_RS01575 [XNC1_0370] | -
L-Leucine:2-oxoglutarate aminotransferase | 4-methyl-2-oxopentanoate + L-glutamate ⇌ L-leucine zwitterion + 2-oxoglutarate | intracellular | 2.6.1.42, 2.6.1.6, 2.6.1.67 | XNC1_RS01575 [XNC1_0370] or MetaCyc_GHY4_374_MONOMER | -
L-Valine:2-oxoglutarate aminotransferase | 3-methyl-2-oxobutanoate + L-glutamate ⇌ L-valine zwitterion + 2-oxoglutarate | intracellular | 2.6.1.42, 2.6.1.6 | XNC1_RS01575 [XNC1_0370] or XNC1_RS11720 [XNC1_2807] or XNC1_RS19000 [XNC1_4500] or MetaCyc_GHY4_374_MONOMER | -
L-Isoleucine:2-oxoglutarate aminotransferase | 2-oxoglutarate + L-isoleucine zwitterion ⇌ (S)-3-methyl-2-oxovalerate + L-glutamate | intracellular | 2.6.1.42, 2.6.1.67 | XNC1_RS01575 [XNC1_0370] or MetaCyc_GHY4_374_MONOMER | -
(R)-2,3-Dihydroxy-3-methylpentanoate hydro-lyase | H2O + (S)-3-methyl-2-oxovalerate ⇌ (2R,3R)-2,3-dihydroxy-3-methylpentanoate | intracellular | 4.2.1.9 | ilvD [XNC1_0371] or MetaCyc_GHY4_375_MONOMER | -
(R)-2,3-Dihydroxy-3-methylpentanoate:NADP+ oxidoreductase (isomerizing) | H(+) + (R)-3-hydroxy-3-methyl-2-oxopentanoate + NADPH ⇌ (2R,3R)-2,3-dihydroxy-3-methylpentanoate + NADP(+) | intracellular | 1.1.1.86 | ilvC [XNC1_0376] | -
(R)-2,3-Dihydroxy-3-methylbutanoate:NADP+ oxidoreductase (isomerizing) | H(+) + 3-hydroxy-3-methyl-2-oxobutanoate + NADPH ⇌ NADP(+) + 2,3-dihydroxy-3-methylbutanoate | intracellular | 1.1.1.86 | ilvC [XNC1_0376] | -
2,3-Dihydroxy-3-methylbutanoate hydro-lyase | 2,3-dihydroxy-3-methylbutanoate ⇌ H2O + 3-methyl-2-oxobutanoate | intracellular | 4.2.1.9 | ilvD [XNC1_0371] or MetaCyc_GHY4_375_MONOMER | -
acetyl-CoA:3-methyl-2-oxobutanoate C-acetyltransferase (thioester-hydrolysing, carboxymethyl-forming) | H2O + acetyl-CoA(4-) + 3-methyl-2-oxobutanoate ⇌ H(+) + CoA + (2S)-2-isopropylmalate(2-) | intracellular | 2.3.3.13, 4.1.3.12 | leuA [XNC1_1041] or MetaCyc_GHY4_1045_MONOMER | -
L-Valine:pyruvate aminotransferase | 3-methyl-2-oxobutanoate + L-alanine zwitterion ⇌ L-valine zwitterion + pyruvate | intracellular | 2.6.1.66 | XNC1_RS11720 [XNC1_2807] or XNC1_RS19000 [XNC1_4500] or XNC1_RS01575 [XNC1_0370] or MetaCyc_GHY4_4476_MONOMER | -
pyruvate:2-oxobutanoate acetaldehydetransferase (decarboxylating) | H(+) + 2-oxobutanoate + pyruvate ⇌ (S)-2-hydroxy-2-ethyl-3-oxobutanoate + CO(2) | intracellular | 2.2.1.6, 4.1.3.18 | ilvG [XNC1_0368] or ilvM [XNC1_0369] or ilvI [XNC1_1045] or ilvN [XNC1_1046] or XNC1_RS15050 [XNC1_3581] or MetaCyc_GHY4_372_MONOMER or MetaCyc_GHY4_373_MONOMER or MetaCyc_GHY4_1049_MONOMER or MetaCyc_GHY4_1050_MONOMER or MetaCyc_GHY4_2973_MONOMER | -
(S)-2-Aceto-2-hydroxybutanoate:NADP+ oxidoreductase (isomerizing) | (S)-2-hydroxy-2-ethyl-3-oxobutanoate ⇌ (R)-3-hydroxy-3-methyl-2-oxopentanoate | intracellular | 1.1.1.86, 5.4.99.3 | ilvC [XNC1_0376] | -
pyruvate:pyruvate acetaldehydetransferase (decarboxylating) | H(+) + 2 pyruvate ⇌ CO(2) + 2-acetyllactate | intracellular | 2.2.1.6, 4.1.3.18 | ilvG [XNC1_0368] or ilvM [XNC1_0369] or ilvI [XNC1_1045] or ilvN [XNC1_1046] or XNC1_RS15050 [XNC1_3581] or MetaCyc_GHY4_372_MONOMER or MetaCyc_GHY4_373_MONOMER or MetaCyc_GHY4_1049_MONOMER or MetaCyc_GHY4_1050_MONOMER or MetaCyc_GHY4_2973_MONOMER | -
2-Acetolactate methylmutase | 3-hydroxy-3-methyl-2-oxobutanoate ⇌ 2-acetyllactate | intracellular | 1.1.1.86, 5.4.99.3 | ilvC [XNC1_0376] | -
R01652 | H(+) + (2S)-2-isopropyl-3-oxosuccinate(2-) ⇌ CO(2) + 4-methyl-2-oxopentanoate | intracellular | 1.1.1.85 | leuB [XNC1_1040] | -
L-Valine:NAD+ oxidoreductase(deaminating) | H(+) + NADH(2-) + NH4(+) + 3-methyl-2-oxobutanoate ⇌ L-valine zwitterion + H2O + NAD(+) | intracellular | 1.4.1.23, 1.4.1.9 | XNC1_RS01575 [XNC1_0370] or XNC1_RS11720 [XNC1_2807] or XNC1_RS19000 [XNC1_4500] | -
L-Isoleucine:NAD+ oxidoreductase(deaminating) | H2O + L-isoleucine zwitterion + NAD(+) ⇌ H(+) + NADH(2-) + NH4(+) + (S)-3-methyl-2-oxovalerate | intracellular | 1.4.1.9 | XNC1_RS01575 [XNC1_0370] | -
L-threonine ammonia-lyase (2-oxobutanoate-forming) | NH4(+) + 2-oxobutanoate ⇌ L-threonine zwitterion | intracellular | 4.3.1.19 | ilvA [XNC1_0372] or XNC1_RS05230 [XNC1_1232] or MetaCyc_GHY4_376_MONOMER or MetaCyc_GHY4_1232_MONOMER | -
(R)-2-Methylmalate hydro-lyase | H2O + citraconate(2-) ⇌ D-citramalate(2-) | intracellular | 4.2.1.35 | XNC1_RS13015 [XNC1_3114] or XNC1_RS13020 [XNC1_3115] | -

Genes: ilvA, XNC1_RS05230, MetaCyc_GHY4_376_MONOMER, MetaCyc_GHY4_1232_MONOMER, XNC1_RS01575, XNC1_RS11720, XNC1_RS19000, MetaCyc_GHY4_374_MONOMER, XNC1_RS13015, XNC1_RS13020, leuB, ilvC, MetaCyc_GHY4_3100_MONOMER, MetaCyc_GHY4_3101_MONOMER, MetaCyc_GHY4_1044_MONOMER, leuA, MetaCyc_GHY4_1045_MONOMER, MetaCyc_GHY4_4476_MONOMER, ilvD, MetaCyc_GHY4_375_MONOMER, ilvG, ilvM, ilvI, ilvN, XNC1_RS15050, MetaCyc_GHY4_372_MONOMER, MetaCyc_GHY4_373_MONOMER, MetaCyc_GHY4_1049_MONOMER, MetaCyc_GHY4_1050_MONOMER, MetaCyc_GHY4_2973_MONOMER